blankName (saracardoso/Metabolic_Models): genome-scale metabolic model of Homo sapiens
File 32_scrEXT009_Naive CD8 Tcells.xml.gz in the GitHub repository saracardoso/Metabolic_Models.

The model has 11894 reactions, 7131 metabolites and 3052 genes. Metabolites by compartment: cytosol 2708, extracellular 1599, mitochondria 817, endoplasmic reticulum 783, peroxisome 422, lysosome 395, Golgi apparatus 286, nucleus 120, inner mitochondria 1.

Subsystems (reactions, genes):
- Transport reactions: 4034, 586
- Exchange/demand reactions: 1497, 0
- Drug metabolism: 572, 55
- Fatty acid oxidation: 455, 65
- Peptide metabolism: 242, 0
- Bile acid biosynthesis: 230, 97
- Formation and hydrolysis of cholesterol esters: 173, 4
- Leukotriene metabolism: 169, 205
- Carnitine shuttle (endoplasmic reticular): 131, 7
- Xenobiotics metabolism: 122, 98
- Sphingolipid metabolism: 120, 134
- Nucleotide metabolism: 118, 159
- Arachidonic acid metabolism: 118, 107
- Carnitine shuttle (mitochondrial): 112, 8
- Phenylalanine, tyrosine and tryptophan biosynthesis: 106, 109
- Purine metabolism: 104, 138
- Glycerophospholipid metabolism: 94, 109
- Inositol phosphate metabolism: 87, 108
- N-glycan metabolism: 84, 69
- Keratan sulfate degradation: 76, 13
- Omega-3 fatty acid metabolism: 75, 53
- Glycerolipid metabolism: 74, 66
- Pyrimidine metabolism: 73, 75
- Steroid metabolism: 73, 92
- Fatty acid activation (cytosolic): 67, 17
- Arginine and proline metabolism: 65, 53
- Glycine, serine and threonine metabolism: 63, 50
- Retinol metabolism: 63, 99
- Fatty acid biosynthesis: 62, 22
- Acyl-CoA hydrolysis: 62, 8
- Estrogen metabolism: 62, 71
- Folate metabolism: 62, 18
- Prostaglandin biosynthesis: 61, 39
- Beta oxidation of even-chain fatty acids (mitochondrial): 59, 13
- Keratan sulfate biosynthesis: 59, 22
- Cholesterol metabolism: 57, 31
- Carnitine shuttle (cytosolic): 56, 3
- Fatty acid activation (endoplasmic reticular): 55, 11
- Tyrosine metabolism: 53, 40
- Miscellaneous: 53, 68
- Valine, leucine, and isoleucine metabolism: 52, 48
- Beta oxidation of even-chain fatty acids (peroxisomal): 50, 9
- Blood group biosynthesis: 49, 16
- Tricarboxylic acid cycle and glyoxylate/dicarboxylate metabolism: 47, 53
- Chondroitin / heparan sulfate biosynthesis: 45, 44
- Vitamin E metabolism: 45, 55
- Chondroitin sulfate degradation: 44, 17
- Glycolysis / Gluconeogenesis: 40, 81
- Cysteine and methionine metabolism: 40, 39
- Glycosphingolipid biosynthesis-lacto and neolacto series: 40, 25
- Omega-6 fatty acid metabolism: 39, 38
- Starch and sucrose metabolism: 38, 31
- Beta oxidation of unsaturated fatty acids (n-9) (peroxisomal): 38, 9
- Beta oxidation of odd-chain fatty acids (mitochondrial): 38, 12
- Alanine, aspartate and glutamate metabolism: 37, 37
- Lysine metabolism: 37, 46
- Protein degradation: 35, 21
- Pyruvate metabolism: 33, 47
- Bile acid recycling: 33, 16
- Amino sugar and nucleotide sugar metabolism: 32, 31
- Fatty acid biosynthesis (unsaturated): 32, 15
- Glycosphingolipid biosynthesis-ganglio series: 32, 24
- Nicotinate and nicotinamide metabolism: 32, 48
- Fatty acid biosynthesis (even-chain): 30, 6
- Eicosanoid metabolism: 30, 32
- Heparan sulfate degradation: 30, 13
- Pentose phosphate pathway: 29, 29
- Fatty acid biosynthesis (odd-chain): 29, 1
- Linoleate metabolism: 29, 61
- Androgen metabolism: 29, 23
- Glycosylphosphatidylinositol (GPI)-anchor biosynthesis: 29, 25
- Vitamin D metabolism: 28, 10
- Cholesterol biosynthesis 1 (Bloch pathway): 27, 21
- Biopterin metabolism: 27, 12
- Pool reactions: 25, 19
- Protein assembly: 24, 13
- Beta oxidation of poly-unsaturated fatty acids (mitochondrial): 22, 11
- Galactose metabolism: 21, 29
- Propanoate metabolism: 21, 45
- Acylglycerides metabolism: 21, 39
- Beta oxidation of phytanic acid (peroxisomal): 21, 24
- Beta oxidation of unsaturated fatty acids (n-9) (mitochondrial): 21, 14
- Glycosphingolipid metabolism: 21, 78
- Isolated: 21, 474
- Aminoacyl-tRNA biosynthesis: 20, 20
- Fatty acid elongation (even-chain): 20, 15
- O-glycan metabolism: 19, 33
- Beta oxidation of di-unsaturated fatty acids (n-6) (peroxisomal): 19, 11
- Beta oxidation of di-unsaturated fatty acids (n-6) (mitochondrial): 19, 16
- Pantothenate and CoA biosynthesis: 19, 15
- Porphyrin metabolism: 18, 18
- Fructose and mannose metabolism: 17, 27
- Glutathione metabolism: 17, 33
- Beta oxidation of unsaturated fatty acids (n-7) (mitochondrial): 17, 14
- Cholesterol biosynthesis 3 (Kandustch-Russell pathway): 16, 9
- Pentose and glucuronate interconversions: 15, 13
- Histidine metabolism: 15, 45
- Tryptophan metabolism: 14, 19
- Biotin metabolism: 14, 4
- Beta-alanine metabolism: 13, 19
- Beta oxidation of branched-chain fatty acids (mitochondrial): 13, 10
- Serotonin and melatonin biosynthesis: 13, 29
- Metabolism of other amino acids: 12, 9
- Fatty acid elongation (odd-chain): 12, 15
- Fatty acid desaturation (even-chain): 12, 6
- Dietary fiber binding: 12, 0
- Glucocorticoid biosynthesis: 11, 8
- Ascorbate and aldarate metabolism: 11, 8
- Vitamin B6 metabolism: 11, 8
- Oxidative phosphorylation: 10, 100
- ROS detoxification: 10, 4
- Terpenoid backbone biosynthesis: 10, 8
- Glycosphingolipid biosynthesis-globo series: 10, 13
- Ubiquinone synthesis: 10, 3
- Artificial reactions: 9, 0
- Protein modification: 8, 205
- Sulfur metabolism: 8, 7
- C5-branched dibasic acid metabolism: 8, 3
- Carnitine shuttle (peroxisomal): 8, 7
- Beta oxidation of unsaturated fatty acids (n-7) (peroxisomal): 8, 9
- Ether lipid metabolism: 8, 40
- Phosphatidylinositol phosphate metabolism: 8, 9
- Butanoate metabolism: 7, 18
- Riboflavin metabolism: 6, 13
- Thiamine metabolism: 6, 3
- Vitamin A metabolism: 6, 7
- Phenylalanine metabolism: 6, 3
- Cholesterol biosynthesis 2: 4, 3
- Heme synthesis: 4, 2
- Vitamin B12 metabolism: 3, 2
- Heme degradation: 3, 3
- CoA synthesis: 3, 1
- Fatty acid desaturation (odd-chain): 2, 2
- Urea cycle: 2, 1
- Hippurate metabolism: 2, 0
- Lipoic acid metabolism: 1, 1
- Beta oxidation of odd-chain fatty acids (peroxisomal): 1, 0
- Vitamin C metabolism: 1, 0
- Vitamin B2 metabolism: 1, 1
- CoA catabolism: 1, 0

Biomass reaction Protein pool for biomass reaction: 0.0721 glycyl-tRNA(gly) + 0.0801 L-alanyl-tRNA(ala) + 0.0512 L-arginyl-tRNA(arg) + 0.0375 L-asparaginyl-tRNA(asn) + 0.0556 L-aspartyl-tRNA(asp) + 0.0183 L-cysteinyl-tRNA(cys) + 0.0428 L-glutaminyl-tRNA(gln) + 0.0783 L-glutamyl-tRNA(glu) + 0.0228 L-histidyl-tRNA(his) + 0.0442 L-isoleucyl-tRNA(ile) + 0.0911 L-leucyl-tRNA(leu) + 0.0719 L-lysyl-tRNA(lys) + 0.0222 L-methionyl-tRNA(met) + 0.0368 L-phenylalanyl-tRNA(phe) + 0.051 L-prolyl-tRNA(pro) + 0.0661 L-seryl-tRNA(ser) + 0.0535 L-threonyl-tRNA(thr) + 0.0098 L-tryptophanyl-tRNA(trp) + 0.0281 L-tyrosyl-tRNA(tyr) + 0.0667 L-valyl-tRNA(val) => 0.0801 tRNA(ala) + 0.0512 tRNA(arg) + 0.0375 tRNA(asn) + 0.0556 tRNA(asp) + 0.0183 tRNA(cys) + 0.0428 tRNA(gln) + 0.0783 tRNA(glu) + 0.0721 tRNA(gly) + 0.0228 tRNA(his) + 0.0442 tRNA(ile) + 0.0911 tRNA(leu) + 0.0719 tRNA(lys) + 0.0222 tRNA(met) + 0.0368 tRNA(phe) + 0.051 tRNA(pro) + 0.0661 tRNA(ser) + 0.0535 tRNA(thr) + 0.0098 tRNA(trp) + 0.0281 tRNA(tyr) + 0.0667 tRNA(val) + protein pool biomass

Biomass reaction Lipid pool for biomass reaction: 0.1155 cholesterol + 0.0115 cholesterol-ester pool + 0.0205 CL pool + 0.5029 PC-LD pool + 0.1905 PE-LD pool + 0.0692 PI pool + 0.019 PS-LD pool + 0.0613 SM pool + 0.0096 PG-CL pool => lipid pool biomass